# Exopolysaccharide biosynthesis - Mycobacterium tuberculosis Haarlem
KEGG pathway mtul00543
Organism: Mycobacterium tuberculosis Haarlem (Prokaryotes > Bacteria > Actinomycetota > Mycobacterium)
The steps and any description are KEGG's general ones. This genome's genes are matched to them by orthology.
Class: Metabolism > Glycan biosynthesis and metabolism

[Genes]
* TBHG_01287: undecaprenyl-phosphate alpha-N-acetylglucosaminyltransferase Rfe [K02851; EC 2.7.8.33, 2.7.8.35]
* TBHG_02273: serine acetyltransferase CysE [K00640; EC 2.3.1.30]
